Galactose Metabolism in an organism or community that the file does not name
Subsystem of iPC815 (SBRG/bigg_models_data), a genome-scale metabolic model of an organism or community that the file does not name. It holds 3 reactions and 1 gene.

- Melibiose + H2O <=> D-Glucose + D-Galactose in the cytosol. MELGALACT, encoded by YPO1581.
- H2O + raffinose <=> D-Galactose + sucrose in the cytosol. RAFFGALACT, encoded by YPO1581.
- H2O + stachyose <=> D-Galactose + raffinose in the cytosol. STACHGALACT (EC 3.2.1.22, 3.2.1.26), encoded by YPO1581.